De Novo Triacylglycerol Biosynthesis TG(18:1(11Z)/20:3(8Z,11Z,14Z)/20:4(5Z,8Z,11Z,14Z)) (SMP0086230, PW087249)

Organism: Caenorhabditis elegans
Category: Metabolic

Summary
A triglyceride (TG, triacylglycerol, TAG, or triacylglyceride) is an ester derived from glycerol and three fatty acids. Triglycerides are the main constituents of body fat in humans and other animals, as well as vegetable fat (Wikipedia). De novo biosynthesis of triglycerides is also known as the phosphatidic acid pathway. All membrane-localized enzymes are coloured dark green in the image. First, dihydroxyacetone phosphate (or glycerone phosphate) from glycolysis is used by the cytoplasmic enzyme glycerol-3-phosphate dehydrogenase [NAD(+)] to synthesize sn-glycerol 3-phosphate. Second, the mitochondrial outer membrane enzyme glycerol-3-phosphate acyltransferase esterifies an acyl-group to the sn-1 position of sn-glycerol 3-phosphate to form 1-acyl-sn-glycerol 3-phosphate (lysophosphatidic acid or LPA). The next three steps are localized to the endoplasmic reticulum membrane. The enzyme 1-acyl-sn-glycerol-3-phosphate acyltransferase converts LPA into phosphatidic acid (1,2-diacyl-sn-glycerol 3-phosphate) by esterifying an acyl-group to the sn-2 position of the glycerol backbone. Next, phosphatidate phosphatase catalyzes the conversion of phosphatidic acid into diacylglycerol. Last, the enzyme diacylglycerol O-acyltransferase synthesizes triacylglycerol from diacylglycerol and a fatty acyl-CoA.

Reactions and transport
1. NADH + Dihydroxyacetone phosphate + Hydrogen Ion => NAD + Glycerol 3-phosphate; catalysed by Glycerol-3-phosphate dehydrogenase [NAD(+)], cytoplasmic (gpdh-2)
2. Glycerol 3-phosphate + cis-Vaccenoyl-CoA => Coenzyme A + LPA(18:1(11Z)/0:0); catalysed by Probable glycerol-3-phosphate acyltransferase, mitochondrial (acl-6)
3. Transport: LPA(18:1(11Z)/0:0) [Mitochondrial Outer Membrane] => LPA(18:1(11Z)/0:0) [Endoplasmic Reticulum Membrane]
4. Dihomo-gamma-Linolenoyl-CoA + LPA(18:1(11Z)/0:0) => Coenzyme A + PA(18:1(11Z)/20:3(8Z,11Z,14Z)); catalysed by Putative 1-acyl-sn-glycerol-3-phosphate acyltransferase acl-1 (acl-1)
5. Water + PA(18:1(11Z)/20:3(8Z,11Z,14Z)) => DG(18:1(11Z)/20:3(8Z,11Z,14Z)/0:0) + Phosphate; catalysed by LiPIN (Mammalian lipodystrophy associated) homolog (lpin-1)
6. Arachidonyl-CoA + DG(18:1(11Z)/20:3(8Z,11Z,14Z)/0:0) => Coenzyme A + TG(18:1(11Z)/20:3(8Z,11Z,14Z)/20:4(5Z,8Z,11Z,14Z)); catalysed by O-acyltransferase (mboa-2)

Linked pathways
Glycolysis via Dihydroxyacetone phosphate

Proteins
Probable glycerol-3-phosphate dehydrogenase 2 (gpdh-2, P34517); O-acyltransferase (mboa-2, Q9NCE1); LiPIN (Mammalian lipodystrophy associated) homolog (lpin-1, Q9XXT5); Putative 1-acyl-sn-glycerol-3-phosphate acyltransferase acl-1 (acl-1, Q93841); Probable glycerol-3-phosphate acyltransferase, mitochondrial (acl-6, Q22949)

Metabolites
Arachidonyl-CoA; Coenzyme A; DG(18:1(11Z)/20:3(8Z,11Z,14Z)/0:0); Dihomo-gamma-Linolenoyl-CoA; Dihydroxyacetone phosphate; Glycerol 3-phosphate; Hydrogen Ion; LPA(18:1(11Z)/0:0); NAD; NADH; PA(18:1(11Z)/20:3(8Z,11Z,14Z)); Phosphate; TG(18:1(11Z)/20:3(8Z,11Z,14Z)/20:4(5Z,8Z,11Z,14Z)); Water; cis-Vaccenoyl-CoA